One subsystem of Model Exported from COBRA Toolbox (emilpaulitz/PCM), a genome-scale metabolic model of Arabidopsis thaliana: 5 reactions and 11 genes.

- alpha-D-Glucose 6-phosphate <=> D-Fructose 6-phosphate in the chloroplast. alpha-D-Glucose 6-phosphate ketol-isomerase (EC 5.3.1.9), encoded by AXG93_1487s1300.
- UDP-Glucose + D-Fructose 6-phosphate => Uridine diphosphate + H+, proton + Sucrose 6'-phosphate in the chloroplast. UDP-glucose:D-fructose-6-phosphate 2-alpha-D-glucosyltransferase (EC 2.4.1.14), encoded by Potri.018G124700 or Potri.018G025100 or Potri.006G064300 or Potri.017G057800 or Potri.013G095500 or Potri.001G317600. Evidence and GPR from Uniprot or BRENDA
- 2 H+, proton + Glucose 1-phosphate <=> D-Glucose 6-phosphate in the chloroplast. alpha-D-glucose 1,6-phosphomutase (EC 5.4.2.2), encoded by AXG93_3751s1040.
- H2O, water + Sucrose 6'-phosphate => Orthophosphate + 2 H+, proton + Sucrose in the chloroplast. sucrose-6F-phosphate phosphohydrolase (EC 3.1.3.24), encoded by Potri.006G199800 or Potri.008G013300 or Potri.016G066100. Evidence and GPR from Uniprot or BRENDA
- beta-D-glucose 6-phosphate <=> Glucose 1-phosphate in the chloroplast. Phosphoglucomutase (EC 5.4.2.2), encoded by AXG93_3751s1040.

Subsystem: MetaCyc:sucrose biosynthesis II